One subsystem of EMBL GEMs Actinomyces massiliensis 4401292, a genome-scale metabolic model of Actinomyces massiliensis 4401292: 9 reactions and 11 genes.
The model file names no subsystems; reactions are grouped by the subsystem or pathway that their identifiers have in BiGG, VMH, KEGG or MetaCyc, so a group may be only a fragment of its pathway.

- NADP+ + D-Serine ⇌ 2-Aminomalonate semialdehyde + H+ + NADPH in the cytosol. D-serine dehydrogenase, encoded by WP_017194925.1.
- NADP+ + L-Serine ⇌ 2-Aminomalonate semialdehyde + H+ + NADPH in the cytosol. L-serine dehydrogenase (EC 1.1.1.276), encoded by WP_017194925.1 or WP_017195342.1.
- ATP + (R)-Glycerate → D-Glycerate 2-phosphate + ADP + H+ in the cytosol. Glycerate kinase (EC 2.7.1.31), encoded by WP_017195356.1.
- 3-Phospho-D-glycerate + NAD+ → 3-Phosphohydroxypyruvate + H+ + NADH in the cytosol. Phosphoglycerate dehydrogenase (EC 1.1.1.95), encoded by WP_017194221.1.
- 3-Phosphohydroxypyruvate + L-Glutamate → 2-Oxoglutarate + O-Phospho-L-serine in the cytosol. Phosphoserine transaminase (EC 2.6.1.52), encoded by WP_017194220.1.
- H2O + O-Phospho-L-serine → Phosphate + L-Serine in the cytosol. Phosphoserine phosphatase (L-serine) (EC 3.1.3.3), encoded by WP_008733799.1 or WP_017193955.1.
- L-Serine + 5,6,7,8-Tetrahydrofolate ⇌ Glycine + H2O + 5,10-Methylenetetrahydrofolate in the cytosol. Glycine hydroxymethyltransferase, reversible (EC 2.1.2.1), encoded by WP_017194835.1.
- L-Serine → Ammonium + Pyruvate in the cytosol. L-serine deaminase (EC 4.3.1.19), encoded by WP_017194129.1 or WP_029574084.1 or WP_029574296.1.
- D-Serine → Ammonium + Pyruvate in the cytosol. D-serine deaminase (EC 4.3.1.18), encoded by WP_017194129.1.

Genes: WP_017194925.1, WP_017194835.1, WP_017195356.1, WP_017195342.1, WP_017194221.1, WP_017194220.1, WP_008733799.1, WP_017193955.1, WP_017194129.1, WP_029574084.1, WP_029574296.1

Subsystem: Glycine and Serine Metabolism